Amino Acid Metabolism in an organism or community that the file does not name
Subsystem of P2_D5 (Mvgnu/glyclact), a genome-scale metabolic model of an organism or community that the file does not name. It holds 24 reactions and 2 genes.
The model file names no subsystems; reactions are grouped by the subsystem or pathway that their identifiers have in BiGG, VMH, KEGG or MetaCyc, so a group may be only a fragment of its pathway.

- (S)-2-Acetolactate + Thiamine diphosphate ⇌ Hydroxy ethyl Thiamin diphosphate + Pyruvate in the cytosol. Acetolactate synthase (EC 2.2.1.6), encoded by NAIGPMMC_03833.
- Gly asn L + H2O ⇌ L-Asparagine + Glycine in the cytosol. Aminopeptidase, encoded by NAIGPMMC_02293.
- Gly asp L + H2O ⇌ L-Aspartate + Glycine in the cytosol. Aminopeptidase, encoded by NAIGPMMC_02293.
- Ala L asp L + H2O ⇌ L-Alanine + L-Aspartate in the cytosol. Aminopeptidase, encoded by NAIGPMMC_02293.
- Ala-Gln + H2O ⇌ L-Alanine + L-Glutamine in the cytosol. Aminopeptidase, encoded by NAIGPMMC_02293.
- H2O + H+ + Met L ala L C8H16N2O3S ⇌ L-Alanine + L-Methionine in the cytosol. Aminopeptidase, encoded by NAIGPMMC_02293.
- Ala-L-Thr-L + H2O ⇌ L-Alanine + L-Threonine in the cytosol. Aminopeptidase, encoded by NAIGPMMC_02293.
- L-alanylglycine + H2O ⇌ L-Alanine + Glycine in the cytosol. Aminopeptidase, encoded by NAIGPMMC_02293.
- Ala L glu L + H2O ⇌ L-Alanine + L-Glutamate in the cytosol. Aminopeptidase, encoded by NAIGPMMC_02293.
- Ala-Leu + H2O ⇌ L-Alanine + L-Leucine in the cytosol. Aminopeptidase, encoded by NAIGPMMC_02293.
- Ala-His + H2O ⇌ L-Alanine + L-Histidine in the cytosol. Aminopeptidase, encoded by NAIGPMMC_02293.
- Gly-Leu + H2O ⇌ Glycine + L-Leucine + H+ in the cytosol. Gly-Leu aminopeptidase, encoded by NAIGPMMC_02293.
- Gly-Gln + H2O ⇌ L-Glutamine + Glycine in the cytosol. Aminopeptidase, encoded by NAIGPMMC_02293.
- Gly glu L + H2O ⇌ L-Glutamate + Glycine in the cytosol. Aminopeptidase, encoded by NAIGPMMC_02293.
- Gly-Met + H2O ⇌ Glycine + L-Methionine in the cytosol. Aminopeptidase, encoded by NAIGPMMC_02293.
- Gly-Cys + H2O ⇌ L-Cysteine + Glycine + H+ in the cytosol. Gly-Cys aminopeptidase, encoded by NAIGPMMC_02293.
- Gly-Phe + H2O ⇌ Glycine + L-Phenylalanine + H+ in the cytosol. Gly-Phe aminopeptidase, encoded by NAIGPMMC_02293.
- Gly-Tyr + H2O ⇌ Glycine + L-Tyrosine + H+ in the cytosol. Gly-Try aminopeptidase, encoded by NAIGPMMC_02293.
- H2O + L-Threonine O-3-phosphate ⇌ Phosphate + L-Threonine in the cytosol. Phospho-threonine phosphatase, no gene assigned.
- Gly pro L C7H12N2O3 + H2O → Glycine + H+ + L-Proline in the cytosol. Aminopeptidase, encoded by NAIGPMMC_02293.
- H2O + Proline-histidine-glutamine tripeptide → L-Glutamate + L-Histidine + L-Proline in the cytosol. Aminopeptidase, encoded by NAIGPMMC_02293.
- H2O + Serine-glutamine-glycine tripeptide → L-Glutamate + Glycine + L-Serine in the cytosol. Aminopeptidase, encoded by NAIGPMMC_02293.
- Phosphoenolpyruvate + Shikimate 5-phosphate ⇌ 5-O-(1-Carboxyvinyl)-3-phosphoshikimate + Phosphate in the cytosol. 3-phosphoshikimate 1-carboxyvinyltransferase, no gene assigned.
- O2 + Phenylpyruvate → Benzaldehyde + H+ + Oxalate in the cytosol. Phenylpyruvate oxidation chemical, no gene assigned.